ModelinRefCondition_for (SystemsBioinformatics/cbmpy): Tyrosine, Tryptophan, and Phenylalanine Metabolism
Organism: an organism or community that the file does not name
19 reactions.
The model file names no subsystems; reactions are grouped by the subsystem or pathway that their identifiers have in BiGG, VMH, KEGG or MetaCyc, so a group may be only a fragment of its pathway.

1. tyrosine transaminase, EC 2.6.1.1, 2.6.1.5, 2.6.1.57
   2-Oxoglutarate + L-Tyrosine <-> 3-(4-Hydroxyphenyl)pyruvate + L-Glutamate  (cytosol)

2. phenylalanine transaminase, EC 2.6.1.1, 2.6.1.5, 2.6.1.57
   2-Oxoglutarate + L-Phenylalanine <-> L-Glutamate + Phenylpyruvate  (cytosol)

3. shikimate kinase, EC 2.7.1.71
   ATP + Shikimate -> ADP + H+ + Shikimate 5-phosphate  (cytosol)

4. chorismate synthase, EC 4.2.3.5
   5-O-(1-Carboxyvinyl)-3-phosphoshikimate -> Phosphate + chorismate  (cytosol)

5. anthranilate synthase, EC 4.1.3.27
   L-Glutamine + chorismate -> H+ + L-Glutamate + Pyruvate + Anthranilate  (cytosol)

6. anthranilate phosphoribosyltransferase, EC 2.4.2.18
   5-Phospho-alpha-D-ribose 1-diphosphate + Anthranilate -> Diphosphate + N-(5-Phospho-D-ribosyl)anthranilate  (cytosol)

7. phosphoribosylanthranilate isomerase (irreversible), EC 5.3.1.24
   N-(5-Phospho-D-ribosyl)anthranilate -> 1-(2-Carboxyphenylamino)-1-deoxy-D-ribulose 5-phosphate  (cytosol)

8. indole-3-glycerol-phosphate synthase, EC 4.1.1.48
   H+ + 1-(2-Carboxyphenylamino)-1-deoxy-D-ribulose 5-phosphate -> CO2 + H2O + C'-(3-Indolyl)-glycerol 3-phosphate  (cytosol)

9. Tryptophan synthase (indoleglycerol phosphate), EC 4.1.2.8, 4.2.1.20
   C'-(3-Indolyl)-glycerol 3-phosphate -> Glyceraldehyde 3-phosphate + Indole  (cytosol)

10. Tryptophan synthase (indole), EC 4.2.1.122, 4.2.1.20
   Indole + L-Serine <-> L-Tryptophan + H2O  (cytosol)

11. tryptophan synthase (indoleglycerol phosphate), EC 4.2.1.20
   L-Serine + C'-(3-Indolyl)-glycerol 3-phosphate -> H2O + Glyceraldehyde 3-phosphate + L-Tryptophan  (cytosol)

12. chorismate mutase, EC 5.4.99.5
   chorismate -> Prephenate  (cytosol)

13. prephenate dehydratase, EC 4.2.1.51, 4.2.1.91
   H+ + Prephenate -> CO2 + H2O + Phenylpyruvate  (cytosol)

14. prephenate dehydrogenase, EC 1.3.1.12
   NAD+ + Prephenate -> NADH + 3-(4-Hydroxyphenyl)pyruvate + CO2  (cytosol)

15. amidase, EC 3.5.1.4
   H2O + Indole-3-acetamide -> Ammonium + Indole-3-acetate  (cytosol)

16. amidase, EC 3.5.1.11, 3.5.1.4
   H2O + 2-Phenylacetamide -> Ammonium + Phenylacetic acid  (cytosol)

17. 3-deoxy-D-arabino-heptulosonate 7-phosphate synthetase, EC 2.5.1.54
   H2O + D-Erythrose 4-phosphate + Phosphoenolpyruvate -> Phosphate + 2-Dehydro-3-deoxy-D-arabino-heptonate 7-phosphate  (cytosol)

18. 3-dehydroquinate synthase, EC 4.2.3.4
   2-Dehydro-3-deoxy-D-arabino-heptonate 7-phosphate -> Phosphate + 3-Dehydroquinate  (cytosol)

19. 3-dehydroquinate dehydratase, irreversible, EC 4.2.1.10
   3-Dehydroquinate -> H2O + 3-Dehydroshikimate  (cytosol)